One subsystem of Path2Models BMID000000142032, a genome-scale metabolic model of Rhodobacter sphaeroides (strain ATCC 17025 / ATH 2.4.3): 2 reactions and 8 genes.
The model assigns no subsystems; reactions are grouped by the KEGG pathway of their KEGG reaction, so a group may be only a fragment of its pathway. Arrows are two-way because the pipeline did not curate directions.

1. L-Phenylalanine:2-oxoglutarate aminotransferase, EC 2.6.1.1, 2.6.1.24, 2.6.1.42, 2.6.1.5, 2.6.1.57, 2.6.1.58, 2.6.1.60, 2.6.1.7, 2.6.1.9
   2-oxoglutarate + L-phenylalanine <-> keto-phenylpyruvate + L-glutamate  (intracellular)
   Genes: Rsph17025_0121 or Rsph17025_2213 or Rsph17025_3083 or Rsph17025_0412 or Rsph17025_2058 or MetaCyc_GHE1_1741_MONOMER or MetaCyc_GHE1_3387_MONOMER or MetaCyc_GHE1_1451_MONOMER

2. L-phenylalanine:pyruvate aminotransferase, EC 2.6.1.58
   pyruvate + L-phenylalanine <-> keto-phenylpyruvate + L-alanine zwitterion  (intracellular)
   Genes: Rsph17025_0121 or Rsph17025_0412 or Rsph17025_2058 or Rsph17025_2213 or Rsph17025_3083

Subsystem: Tropane, piperidine and pyridine alkaloid biosynthesis